Cardiolipin Biosynthesis CL(8:0/13:0/15:0/a-15:0) (SMP0227586)

Organism: Homo sapiens
Category: Metabolite Pathway / Metabolic

Summary
Cardiolipin (CL) is an important component of the inner mitochondrial membrane where it constitutes about 20% of the total lipid composition. It is essential for the optimal function of numerous enzymes that are involved in mitochondrial energy metabolism (Wikipedia). Cardiolipin biosynthesis occurs mainly in the mitochondria, but there also exists an alternative synthesis route for CDP-diacylglycerol that takes place in the endoplasmic reticulum. This second route may supplement this pathway. All membrane-localized enzymes are coloured dark green in the image. First, dihydroxyacetone phosphate (or glycerone phosphate) from glycolysis is used by the cytosolic enzyme glycerol-3-phosphate dehydrogenase [NAD(+)] to synthesize sn-glycerol 3-phosphate. Second, the mitochondrial outer membrane enzyme glycerol-3-phosphate acyltransferase esterifies an acyl-group to the sn-1 position of sn-glycerol 3-phosphate to form 1-acyl-sn-glycerol 3-phosphate (lysophosphatidic acid or LPA). Third, the enzyme 1-acyl-sn-glycerol-3-phosphate acyltransferase converts LPA into phosphatidic acid (PA or 1,2-diacyl-sn-glycerol 3-phosphate) by esterifying an acyl-group to the sn-2 position of the glycerol backbone. PA is then transferred to the inner mitochondrial membrane to continue cardiolipin synthesis. Fourth, magnesium-dependent phosphatidate cytidylyltransferase catalyzes the conversion of PA into CDP-diacylglycerol. Fifth, CDP-diacylglycerol--glycerol-3-phosphate 3-phosphatidyltransferase synthesizes phosphatidylglycerophosphate (PGP). Sixth, phosphatidylglycerophosphatase and protein-tyrosine phosphatase dephosphorylates PGP to form phosphatidylglycerol (PG). Last, cardiolipin synthase catalyzes the synthesis of cardiolipin by transferring a phosphatidyl group from a second CDP-diacylglycerol to PG. It requires a divalent metal cation cofactor.

Reactions among these elements
1. Dihydroxyacetone phosphate + NADH => Glycerol 3-phosphate + NAD; enzyme: Glycerol-3-phosphate dehydrogenase [NAD(+)], cytoplasmic (GPD1)
2. Octanoyl-CoA + Glycerol 3-phosphate => Coenzyme A + LysoPA(8:0/0:0); enzyme: Glycerol-3-phosphate acyltransferase (GPAM)
3. LysoPA(8:0/0:0) + Tridecanoyl-CoA => Coenzyme A + PA(8:0/13:0); enzyme: 1-Acyl-sn-glycerol-3-phosphate acyltransferase epsilon

Proteins
Glycerol-3-phosphate dehydrogenase [NAD(+)], cytoplasmic (GPD1, P21695); 1-Acyl-sn-glycerol-3-phosphate acyltransferase epsilon (AGPAT5, Q9NUQ2); Phosphatidate cytidylyltransferase 2 (CDS2, O95674); CDP-diacylglycerol--glycerol-3-phosphate 3-phosphatidyltransferase, mitochondrial (PGS1, Q32NB8); Phosphatidylglycerophosphatase and protein-tyrosine phosphatase 1 (PTPMT1, Q8WUK0); Cardiolipin synthase (CRLS1, Q9UJA2); Glycerol-3-phosphate acyltransferase

Genes in the diagram
GPAM

Metabolites
Coenzyme A; Cytidine monophosphate; Cytidine triphosphate; Dihydroxyacetone phosphate; Glycerol 3-phosphate; Hydrogen Ion; LysoPA(8:0/0:0); NAD; NADH; Octanoyl-CoA; PA(8:0/13:0); PG(16:0/16:0); Phosphate; Pyrophosphate; Tridecanoyl-CoA; Water

References
PMID 16678169, PMID 21173190, PMID 22409430, PMID 16460752, PMID 24549054, PMID 7772607, PMID 14702039, PMID 17974005